One subsystem of AGORA2 Escherichia coli OK1180, a genome-scale metabolic model of Escherichia coli OK1180, version 2.01: 11 reactions and 12 genes.

1. Acetyl Coenzyme A C-Acetyltransferase, EC 2.3.1.9
   2 Acetyl-CoA <-> Acetoacetyl-CoA + CoA  (cytosol)
   Genes: (ECOK1180_RS07885 or ECOK1180_RS10765) or (ECOK1180_RS10765 or ECOK1180_RS07885 or ECOK1180_RS21375)
   Rhea 21039; KEGG R00238; MetaNetX MNXR95194

2. anthranilate synthase, EC 4.1.3.27
   chorismate + L-glutamine -> anthranilate + L-glutamate + H+ + Pyruvate  (cytosol)
   Genes: 670904.4.1476_1.peg or 670904.4.1477_2_5.peg
   MetaNetX MNXR32743

3. anthranilate phosphoribosyltransferase, EC 2.4.2.18
   anthranilate + 5-Phospho-alpha-D-ribose 1-diphosphate -> Diphosphate + N-(5-Phospho-D-ribosyl)anthranilate  (cytosol)
   Genes: 670904.4.1477_2_5.peg
   MetaNetX MNXR68365

4. phosphoribosylanthranilate isomerase, EC 5.3.1.24
   N-(5-Phospho-D-ribosyl)anthranilate <-> 1-(2-Carboxyphenylamino)-1-deoxy-D-ribulose 5-phosphate  (cytosol)
   Genes: 670904.4.1478_9_6.peg
   MetaNetX MNXR4422

5. indole-3-glycerol-phosphate synthase, EC 4.1.1.48
   1-(2-Carboxyphenylamino)-1-deoxy-D-ribulose 5-phosphate + H+ -> C-(3-Indolyl)-glycerol 3-phosphate + CO2 + H2O  (cytosol)
   Genes: 670904.4.1478_9_6.peg
   MetaNetX MNXR3091

6. tryptophan synthase (indoleglycerol phosphate), EC 4.2.1.20
   C-(3-Indolyl)-glycerol 3-phosphate + L-serine -> Glyceraldehyde 3-phosphate + H2O + L-tryptophan  (cytosol)
   Genes: 670904.4.1479_11.peg or 670904.4.1480_10.peg
   MetaNetX MNXR7565

7. (1S,2R)-1-C-(indol-3-yl)glycerol 3-phosphate, EC 4.2.1.20
   C-(3-Indolyl)-glycerol 3-phosphate <-> Glyceraldehyde 3-phosphate + Indole  (cytosol)
   Genes: ECOK1180_RS18955 and ECOK1180_RS18950
   MetaNetX MNXR9546

8. tryptophan synthase (indole), EC 4.2.1.122, 4.2.1.20
   Indole + L-serine -> H2O + L-tryptophan  (cytosol)
   Genes: ECOK1180_RS18950 and ECOK1180_RS18955

9. Tryptophan 2-monooxygenase, EC 1.13.12.3
   O2 + L-tryptophan -> CO2 + H2O + Indole-3-acetamide  (cytosol)
   MetaNetX MNXR7538

10. Tryptophanase (L-tryptophan) irreversible
   H2O + L-tryptophan -> Indole + Ammonium + Pyruvate  (cytosol)

11. anthranilate synthase 2, EC 4.1.3.27
   chorismate + Ammonium -> anthranilate + H2O + H+ + Pyruvate  (cytosol)
   Genes: ECOK1180_RS18965 and ECOK1180_RS18970
   MetaNetX MNXR81688

Genes: ECOK1180_RS07885, ECOK1180_RS10765, ECOK1180_RS21375, 670904.4.1477_2_5.peg, 670904.4.1476_1.peg, ECOK1180_RS18965, ECOK1180_RS18970, 670904.4.1478_9_6.peg, 670904.4.1479_11.peg, 670904.4.1480_10.peg, ECOK1180_RS18950, ECOK1180_RS18955

Subsystem: Tryptophan metabolism